Pathway: Phenylalanine, tyrosine and tryptophan biosynthesis - Pseudarthrobacter sp. L1SW
KEGG pathway psls00400
Organism: Pseudarthrobacter sp. L1SW (Prokaryotes > Bacteria > Actinomycetota > Pseudarthrobacter)
Derived from the reference map by orthology, which does not show that the pathway is active here.
Only part of this genome's gene assignments is listed here.
Class: Metabolism > Amino acid metabolism

## Shikimate pathway, phosphoenolpyruvate + erythrose-4P => chorismate (module M00022, complete in this genome)
1) Phosphoenolpyruvate + D-Erythrose 4-phosphate => 2-Dehydro-3-deoxy-D-arabino-heptonate 7-phosphate. Phosphoenolpyruvate + D-Erythrose 4-phosphate + H2O <=> 2-Dehydro-3-deoxy-D-arabino-heptonate 7-phosphate + Orthophosphate (R01826, EC 2.5.1.54). Catalysed by 3-deoxy-7-phosphoheptulonate synthase: KTR40_07450, KTR40_15260.
2) 2-Dehydro-3-deoxy-D-arabino-heptonate 7-phosphate => 3-Dehydroquinate. 2-Dehydro-3-deoxy-D-arabino-heptonate 7-phosphate <=> 3-Dehydroquinate + Orthophosphate (R03083, EC 4.2.3.4). Catalysed by 3-dehydroquinate synthase: aroB (KTR40_09845).
3) 3-Dehydroquinate <=> 3-Dehydroshikimate. 3-Dehydroquinate <=> 3-Dehydroshikimate + H2O (R03084, EC 4.2.1.10). Catalysed by 3-dehydroquinate dehydratase II: aroQ (KTR40_08370), aroQ (KTR40_15525).
4) 3-Dehydroshikimate <=> Shikimate. Shikimate + NADP+ <=> 3-Dehydroshikimate + NADPH + H+ (R02413, EC 1.1.1.25). Catalysed by shikimate dehydrogenase: KTR40_12970.
5) Shikimate => Shikimate 3-phosphate. ATP + Shikimate <=> ADP + Shikimate 3-phosphate (R02412, EC 2.7.1.71). Catalysed by shikimate kinase: KTR40_09850.
6) Shikimate 3-phosphate <=> 5-O-(1-Carboxyvinyl)-3-phosphoshikimate. Phosphoenolpyruvate + Shikimate 3-phosphate <=> Orthophosphate + 5-O-(1-Carboxyvinyl)-3-phosphoshikimate (R03460, EC 2.5.1.19). Catalysed by 3-phosphoshikimate 1-carboxyvinyltransferase: aroA (KTR40_11905).
7) 5-O-(1-Carboxyvinyl)-3-phosphoshikimate => Chorismate. 5-O-(1-Carboxyvinyl)-3-phosphoshikimate <=> Chorismate + Orthophosphate (R01714, EC 4.2.3.5). Catalysed by chorismate synthase: aroC (KTR40_09855).

## Tryptophan biosynthesis, chorismate => tryptophan (module M00023, partly present)
1) Chorismate => Anthranilate. Chorismate + Ammonia <=> Anthranilate + Pyruvate + H2O (R00985, EC 4.1.3.27). Catalysed by anthranilate synthase component I: KTR40_08095. Alternatively: Chorismate + L-Glutamine <=> Anthranilate + Pyruvate + L-Glutamate (R00986, EC 4.1.3.27). Catalysed by anthranilate synthase component I: KTR40_08095.
2) Anthranilate <=> N-(5-Phospho-D-ribosyl)anthranilate. N-(5-Phospho-D-ribosyl)anthranilate + Diphosphate <=> Anthranilate + 5-Phospho-alpha-D-ribose 1-diphosphate (R01073, EC 2.4.2.18). Catalysed by anthranilate phosphoribosyltransferase: trpD (KTR40_09465).
3) N-(5-Phospho-D-ribosyl)anthranilate <=> 1-(2-Carboxyphenylamino)-1-deoxy-D-ribulose 5-phosphate (R03509, EC 5.3.1.24). Catalysed by phosphoribosylanthranilate isomerase: KTR40_17065; phosphoribosyl isomerase A: priA (KTR40_07025).
4) 1-(2-Carboxyphenylamino)-1-deoxy-D-ribulose 5-phosphate <=> Indoleglycerol phosphate. 1-(2-Carboxyphenylamino)-1-deoxy-D-ribulose 5-phosphate <=> Indoleglycerol phosphate + CO2 + H2O (R03508, EC 4.1.1.48). Catalysed by indole-3-glycerol phosphate synthase: trpC (KTR40_08110).
5) Indoleglycerol phosphate <=> L-Tryptophan. L-Serine + Indoleglycerol phosphate <=> L-Tryptophan + D-Glyceraldehyde 3-phosphate + H2O (R02722, EC 4.2.1.20). Catalysed by tryptophan synthase alpha chain: trpA (KTR40_08120); tryptophan synthase beta chain: trpB (KTR40_08115).

## Phenylalanine biosynthesis, chorismate => phenylpyruvate => phenylalanine (module M00024, partly present)
1) Chorismate <=> Prephenate (R01715, EC 5.4.99.5). Catalysed by chorismate mutase: KTR40_12240.
2) Prephenate => Phenylpyruvate. Prephenate <=> Phenylpyruvate + H2O + CO2 (R01373, EC 4.2.1.51). Catalysed by prephenate dehydratase: pheA (KTR40_01205), KTR40_17345.
3) Phenylpyruvate <=> L-Phenylalanine. L-Phenylalanine + 2-Oxoglutarate <=> Phenylpyruvate + L-Glutamate (R00694, EC 2.6.1.1, 2.6.1.9). Catalysed by aspartate aminotransferase: KTR40_06785, KTR40_13475; histidinol-phosphate aminotransferase: hisC (KTR40_04840), KTR40_07005, KTR40_16760, KTR40_18425; aspartate aminotransferase: KTR40_14085.

## Tyrosine biosynthesis, chorismate => HPP => tyrosine (module M00025, partly present)
1) Chorismate <=> Prephenate. Reaction R01715 (KTR40_12240), as in step 1 of module M00024.
2) Prephenate <=> 3-(4-Hydroxyphenyl)pyruvate. Prephenate + NAD+ <=> 3-(4-Hydroxyphenyl)pyruvate + CO2 + NADH + H+ (R01728, EC 1.3.1.12). Catalysed by prephenate dehydrogenase: KTR40_07335.
3) 3-(4-Hydroxyphenyl)pyruvate <=> L-Tyrosine. L-Tyrosine + 2-Oxoglutarate <=> 3-(4-Hydroxyphenyl)pyruvate + L-Glutamate (R00734, EC 2.6.1.1, 2.6.1.9). Catalysed by aspartate aminotransferase: KTR40_06785, KTR40_13475; histidinol-phosphate aminotransferase: hisC, KTR40_07005, KTR40_16760, KTR40_18425; aspartate aminotransferase: KTR40_14085.

## Further reactions
* L-Arogenate => L-Phenylalanine. L-Arogenate <=> L-Phenylalanine + H2O + CO2 (R00691, EC 4.2.1.51). Catalysed by prephenate dehydratase: pheA, KTR40_17345.
* 3-Dehydroshikimate => 3,4-Dihydroxybenzoate. 3-Dehydroshikimate <=> 3,4-Dihydroxybenzoate + H2O (R01627, EC 4.2.1.118). Catalysed by 3-dehydroshikimate dehydratase: KTR40_18600.
* Shikimate <=> 3-Dehydroshikimate. Shikimate + NAD+ <=> 3-Dehydroshikimate + NADH + H+ (R06847, EC 1.1.1.24). Catalysed by quinate/shikimate dehydrogenase (NAD+): KTR40_08320, KTR40_18605.
* Indoleglycerol phosphate <=> Indole. Indoleglycerol phosphate <=> Indole + D-Glyceraldehyde 3-phosphate (R02340, EC 4.2.1.20). Catalysed by tryptophan synthase alpha chain: trpA; tryptophan synthase beta chain: trpB.
* Indole => L-Tryptophan. L-Serine + Indole <=> L-Tryptophan + H2O (R00674, EC 4.2.1.20). Catalysed by tryptophan synthase alpha chain: trpA; tryptophan synthase beta chain: trpB.
* Quinate <=> 3-Dehydroquinate. Quinate + NAD+ <=> 3-Dehydroquinate + NADH + H+ (R01872, EC 1.1.1.24). Catalysed by quinate/shikimate dehydrogenase (NAD+): KTR40_08320, KTR40_18605.

## Modules complete in this genome
* Shikimate pathway, phosphoenolpyruvate + erythrose-4P => chorismate (M00022)
